One subsystem of ch2_transposed_filled_constrained (YahyaFarooqi/AntiGEM), a genome-scale metabolic model of Bacillus subtilis subsp. subtilis str. 168: 7 reactions and 14 genes.
The model file names no subsystems; reactions are grouped by the subsystem or pathway that their identifiers have in BiGG, VMH, KEGG or MetaCyc, so a group may be only a fragment of its pathway.

1. Calcium transport inout via proton antiporter
   Calcium [cytosol] + H+ [extracellular space] <-> Calcium [extracellular space] + H+ [cytosol]
   Genes: chaA
   MetaNetX MNXR96437

2. Ferric iron uptake, plasma membrane
   Iron (Fe3+) [extracellular space] -> Iron (Fe3+) [cytosol]
   Genes: efeU and efeM and efeB
   Rhea 34973, 34972; MetaNetX MNXR99522

3. L glutamate transport via proton symport  reversible
   L-Glutamate [extracellular space] + H+ [extracellular space] -> L-Glutamate [cytosol] + H+ [cytosol]
   Genes: gltT or gltP
   MetaNetX MNXR100300

4. Potassium transport via uniport (facilitated diffusion)
   Potassium [extracellular space] <-> Potassium [cytosol]
   Genes: kbfO
   Rhea 29463, 29464; MetaNetX MNXR100950

5. Sulfate transport in via proton symport
   H+ [extracellular space] + Sulfate [extracellular space] -> H+ [cytosol] + Sulfate [cytosol]
   Genes: ybaR or cysP or yvdB
   Rhea 28575, 28574; MetaNetX MNXR104466

6. L tryptophan reversible transport via proton symport
   H+ [extracellular space] + L-Tryptophan [extracellular space] -> H+ [cytosol] + L-Tryptophan [cytosol]
   Genes: trpP
   Rhea 28882, 28881; MetaNetX MNXR104950

7. D-glucose transport via PEP:Pyr PTS
   D-Glucose [extracellular space] + Phosphoenolpyruvate [cytosol] -> D-Glucose 6-phosphate [cytosol] + Pyruvate [cytosol]
   Genes: ptsG and ptsH and ptsI
   MetaNetX MNXR100237

Subsystem: Transport